Cardiolipin Biosynthesis CL(18:1(9Z)/22:5(4Z,7Z,10Z,13Z,16Z)/20:4(5Z,8Z,11Z,14Z)/22:5(4Z,7Z,10Z,13Z,16Z)) (SMP0079371, PW080387)

Organism: Bos taurus
Category: Metabolic
Propagated by homology from PW030050

Summary
Cardiolipin (CL) is an important component of the inner mitochondrial membrane where it constitutes about 20% of the total lipid composition. It is essential for the optimal function of numerous enzymes that are involved in mitochondrial energy metabolism. (Wikipedia) Cardiolipin biosynthesis occurs mainly in the mitochondria, but there also exists an alternative synthesis route for CDP-diacylglycerol that takes place in the endoplasmic reticulum. This second route may supplement this pathway. All membrane-localized enzymes are coloured dark green in the image. First, dihydroxyacetone phosphate (or glycerone phosphate) from glycolysis is used by the cytosolic enzyme glycerol-3-phosphate dehydrogenase [NAD(+)] to synthesize sn-glycerol 3-phosphate. Second, the mitochondrial outer membrane enzyme glycerol-3-phosphate acyltransferase esterifies an acyl-group to the sn-1 position of sn-glycerol 3-phosphate to form 1-acyl-sn-glycerol 3-phosphate (lysophosphatidic acid or LPA). Third, the enzyme 1-acyl-sn-glycerol-3-phosphate acyltransferase converts LPA into phosphatidic acid (PA or 1,2-diacyl-sn-glycerol 3-phosphate) by esterifying an acyl-group to the sn-2 position of the glycerol backbone. PA is then transferred to the inner mitochondrial membrane to continue cardiolipin synthesis. Fourth, magnesium-dependent phosphatidate cytidylyltransferase catalyzes the conversion of PA into CDP-diacylglycerol. Fifth, CDP-diacylglycerol--glycerol-3-phosphate 3-phosphatidyltransferase synthesizes phosphatidylglycerophosphate (PGP). Sixth, phosphatidylglycerophosphatase and protein-tyrosine phosphatase dephosphorylates PGP to form phosphatidylglycerol (PG). Last, cardiolipin synthase catalyzes the synthesis of cardiolipin by transferring a phosphatidyl group from a second CDP-diacylglycerol to PG. It requires a divalent metal cation cofactor.

Steps
1. NADH + Dihydroxyacetone phosphate + Hydrogen Ion => NAD + Glycerol 3-phosphate; enzyme: Glycerol-3-phosphate dehydrogenase [NAD(+)], cytoplasmic (GPD1)
2. Oleoyl-CoA + Glycerol 3-phosphate => Coenzyme A + LPA(18:1(9Z)/0:0); enzyme: Dihydroxyacetone phosphate acyltransferase (GNPAT)
3. Osbondoyl-CoA + LPA(18:1(9Z)/0:0) => Coenzyme A + PA(18:1(9Z)/22:5(4Z,7Z,10Z,13Z,16Z)); enzyme: 1-acyl-sn-glycerol-3-phosphate acyltransferase delta (AGPAT4)
4. Transport: PA(18:1(9Z)/22:5(4Z,7Z,10Z,13Z,16Z)) [Mitochondrial Outer Membrane] => PA(18:1(9Z)/22:5(4Z,7Z,10Z,13Z,16Z)) [Mitochondrial Inner Membrane]
5. Cytidine triphosphate + PA(18:1(9Z)/22:5(4Z,7Z,10Z,13Z,16Z)) => CDP-DG(18:1(9Z)/22:5(4Z,7Z,10Z,13Z,16Z)) + Pyrophosphate; enzyme: Phosphatidate cytidylyltransferase 2 (CDS2); EC 2.7.7.41
6. CDP-DG(18:1(9Z)/22:5(4Z,7Z,10Z,13Z,16Z)) + Glycerol 3-phosphate => Cytidine monophosphate + PGP(18:1(9Z)/22:5(4Z,7Z,10Z,13Z,16Z)); enzyme: CDP-diacylglycerol--glycerol-3-phosphate 3-phosphatidyltransferase, mitochondrial (PGS1); EC 2.7.8.5
7. Water + PGP(18:1(9Z)/22:5(4Z,7Z,10Z,13Z,16Z)) => PG(18:1(9Z)/22:5(4Z,7Z,10Z,13Z,16Z)) + Phosphate; enzyme: Protein tyrosine phosphatase, mitochondrial 1 (PTPMT1)
8. PG(18:1(9Z)/22:5(4Z,7Z,10Z,13Z,16Z)) + CDP-DG(20:4(5Z,8Z,11Z,14Z)/22:5(4Z,7Z,10Z,13Z,16Z)) => Cytidine monophosphate + CL(18:1(9Z)/22:5(4Z,7Z,10Z,13Z,16Z)/20:4(5Z,8Z,11Z,14Z)/22:5(4Z,7Z,10Z,13Z,16Z)); enzyme: CRLS1 protein (CRLS1)

Linked pathways
Glycolysis via Dihydroxyacetone phosphate

Proteins
Glycerol-3-phosphate dehydrogenase [NAD(+)], cytoplasmic (GPD1, Q5EA88); Phosphatidate cytidylyltransferase 2 (CDS2, A0JNC1); Dihydroxyacetone phosphate acyltransferase (GNPAT, A4IF87); CDP-diacylglycerol--glycerol-3-phosphate 3-phosphatidyltransferase, mitochondrial (PGS1, Q2KJ28); CRLS1 protein (CRLS1, A5PJS7); Protein tyrosine phosphatase, mitochondrial 1 (PTPMT1, Q2NKZ7); 1-acyl-sn-glycerol-3-phosphate acyltransferase delta (AGPAT4, Q5E9R2)

Metabolites
CDP-DG(18:1(9Z)/22:5(4Z,7Z,10Z,13Z,16Z)); CDP-DG(20:4(5Z,8Z,11Z,14Z)/22:5(4Z,7Z,10Z,13Z,16Z)); CL(18:1(9Z)/22:5(4Z,7Z,10Z,13Z,16Z)/20:4(5Z,8Z,11Z,14Z)/22:5(4Z,7Z,10Z,13Z,16Z)); Coenzyme A; Cytidine monophosphate; Cytidine triphosphate; Dihydroxyacetone phosphate; Glycerol 3-phosphate; Hydrogen Ion; LPA(18:1(9Z)/0:0); NAD; NADH; Oleoyl-CoA; Osbondoyl-CoA; PA(18:1(9Z)/22:5(4Z,7Z,10Z,13Z,16Z)); PG(18:1(9Z)/22:5(4Z,7Z,10Z,13Z,16Z)); PGP(18:1(9Z)/22:5(4Z,7Z,10Z,13Z,16Z)); Phosphate; Pyrophosphate; Water

References
PMID 22409430